AGORA2 Helicobacter pylori R037c: Vitamin B2 metabolism
Organism: Helicobacter pylori R037c
11 reactions and 10 genes.
Reactions are grouped by the subsystem they have in other AGORA2 strains.

- D-ribulose 5-phosphate(2-) -> 3,4-dihydroxy-2-butanone 4-phosphate + Formate + H+ in the cytoplasm. 3,4-Dihydroxy-2-butanone-4-phosphate synthase (EC 4.1.99.12), encoded by 1145114.3.1061_6.peg. MetaNetX MNXR26412.
- 4-(1-D-Ribitylamino)-5-aminouracil + 3,4-dihydroxy-2-butanone 4-phosphate -> 6,7-Dimethyl-8-(1-D-ribityl)lumazine + 2 H2O + phosphate in the cytoplasm. riboflavin synthase (EC 2.5.1.9), encoded by 1145114.3.224_8.peg. MetaNetX MNXR82301.
- 2 6,7-Dimethyl-8-(1-D-ribityl)lumazine -> 4-(1-D-Ribitylamino)-5-aminouracil + Riboflavin in the cytoplasm. riboflavin synthase (EC 2.5.1.9), encoded by 1145114.3.204_10.peg. MetaNetX MNXR84099.
- ATP + Riboflavin -> ADP + FMN + H+ in the cytoplasm. Riboflavin Kinase (EC 2.7.1.26), encoded by 1145114.3.585_17_19.peg. KEGG R00549; MetaNetX MNXR103429.
- ATP + FMN + H+ -> FAD + Diphosphate in the cytoplasm. FMN Adenylyltransferase (EC 2.7.7.2), encoded by 1145114.3.585_17_19.peg. Rhea 17240; KEGG R00161; MetaNetX MNXR95501.
- 2,5-Diamino-6-(ribosylamino)-4-(3H)-pyrimidinone 5-phosphate + H2O + H+ -> 5-Amino-6-(5-phosphoribosylamino)uracil + Ammonium in the cytoplasm. diaminohydroxyphosphoribosylaminopryrimidine deaminase (25drapp) (EC 3.5.4.26), encoded by 1145114.3.84_2_5.peg.
- 5-Amino-6-(5-phosphoribosylamino)uracil + H+ + NADPH -> 5-Amino-6-(5-phosphoribitylamino)uracil + NADP+ in the cytoplasm. 5-amino-6-(5-phosphoribosylamino)uracil reductase (EC 1.1.1.193), encoded by 1145114.3.84_2_5.peg. MetaNetX MNXR745.
- 4 Fe2+ + 4 H+ + O2 -> 4 Fe3+ + 2 H2O in the cytoplasm. Ferroxidase (EC 1.16.3.1), encoded by OUK_RS04600. MetaNetX MNXR2250.
- GTP + 3 H2O -> 2,5-Diamino-6-hydroxy-4-(5-phosphoribosylamino)-pyrimidine + Formate + 2 H+ + Diphosphate in the cytoplasm. GTP cyclohydrolase II (EC 3.5.4.25), encoded by 1145114.3."1058.peg or 1145114.3.1061_6".peg. MetaNetX MNXR2835.
- 2,5-Diamino-6-hydroxy-4-(5-phosphoribosylamino)-pyrimidine + H2O + H+ -> 5-Amino-6-(5-phosphoribosylamino)uracil + Ammonium in the cytoplasm. diaminohydroxyphosphoribosylaminopyrimidine deaminase (EC 3.5.4.26), encoded by OUK_RS0101745 and OUK_RS0101745. MetaNetX MNXR82287.
- ATP + GTP -> AMP + Guanosine 3-diphosphate 5-triphosphate + H+ in the cytoplasm. GTP diphosphokinase (EC 2.7.6.5), encoded by OUK_RS07195. MetaNetX MNXR69192.

Genes: 1145114.3.84_2_5.peg, 1145114.3.1061_6.peg, OUK_RS0101745, OUK_RS04600, 1145114.3.585_17_19.peg, 1145114.3."1058.peg, 1145114.3.1061_6".peg, OUK_RS07195, 1145114.3.224_8.peg, 1145114.3.204_10.peg